De Novo Purine Biosynthesis in Pseudomonas aeruginosa PAO1
Subsystem of Pseudomonas aeruginosa PAO1 SEED model (binfalse/BiVeS-SBML), a genome-scale metabolic model of Pseudomonas aeruginosa PAO1. It holds 12 reactions and 13 genes.

reaction | equation | compartment | EC | gene rule | PMID
rxn00770: ATP:D-ribose-5-phosphate pyrophosphotransferase | ATP + ribose-5-phosphate <=> AMP + PRPP | cytosol | 2.7.6.1 | peg.4669 | -
rxn00790: 5-Phosphoribosylamine:pyrophosphate phosphoribosyltransferase | H2O + L-Glutamine + PRPP => PPi + L-Glutamate + 5-Phosphoribosylamine | cytosol | 2.4.2.14 | peg.3108 | -
rxn02895: 5-Phospho-D-ribosylamine:glycine ligase (ADP-forming) | ATP + Glycine + 5-Phosphoribosylamine => ADP + Phosphate + H+ + GAR | cytosol | 6.3.4.13 | peg.4852 | -
rxn04783: glycinamide ribonucleotide transformylase | ATP + Formate + GAR => ADP + Phosphate + H+ + N-Formyl-GAR | cytosol | 2.1.2.- | peg.3750 | -
rxn03084: 5'-Phosphoribosylformylglycinamide:L-glutamine amido-ligase | H2O + ATP + L-Glutamine + N-Formyl-GAR => ADP + Phosphate + L-Glutamate + H+ + 5'-Phosphoribosylformylglycinamidine | cytosol | 6.3.5.3 | peg.3762 | -
rxn02937: 2-(Formamido)-N1-(5-phosphoribosyl)acetamidine cyclo-ligase | ATP + 5'-Phosphoribosylformylglycinamidine <=> ADP + Phosphate + H+ + AIR | cytosol | 6.3.3.1 | peg.946 | -
rxn03004: 10-Formyltetrahydrofolate:5'-phosphoribosylglycinamide | 10-Formyltetrahydrofolate + GAR <=> H+ + Tetrahydrofolate + N-Formyl-GAR | cytosol | 2.1.2.2 | peg.945 | -
rxn03137: 10-Formyltetrahydrofolate:5'-phosphoribosyl-5-amino-4- | 10-Formyltetrahydrofolate + AICAR <=> Tetrahydrofolate + FAICAR | cytosol | 2.1.2.3 | peg.4851 | -
rxn00832: IMP 1,2-hydrolase (decyclizing) | H2O + IMP <=> FAICAR | cytosol | 3.5.4.10 | peg.4851 | -
rxn02938: 1-(5-Phospho-D-ribosyl)-5-amino-4-imidazolecarboxylate carboxy-lyase | H+ + 5'-Phosphoribosyl-4-carboxy-5-aminoimidazole => CO2 + AIR | cytosol | 4.1.1.21 | peg.5422 and peg.5423 | -
rxn03147: 1-(5-Phosphoribosyl)-5-amino-4-carboxyimidazole:L-aspartate ligase | ATP + L-Aspartate + 5'-Phosphoribosyl-4-carboxy-5-aminoimidazole => ADP + Phosphate + 2 H+ + SAICAR | cytosol | 6.3.2.6 | peg.1014 | -
rxn03136: 1-(5'-Phosphoribosyl)-5-amino-4-(N-succinocarboxamide)-imidazole | SAICAR <=> Fumarate + AICAR | cytosol | 4.3.2.2 | (peg.2629) or (peg.3517) | -